Photorhabdus luminescens subsp. laumondii TTO1 SEED model (ModelSEED/ProjectNotebooks): genome-scale metabolic model of Photorhabdus laumondii subsp. laumondii TTO1
File Photorhabdus luminescens subsp. laumondii TTO1.xml in the GitHub repository ModelSEED/ProjectNotebooks.

The model has 1351 reactions, 1269 metabolites and 881 genes. Metabolites by compartment: cytosol 1050, extracellular 219.

Subsystems (reactions, genes):
- Reactions with no subsystem: 618, 433
- Exchange and demand reactions: 110, 0
- Fatty Acid Biosynthesis FASII: 34, 25
- Purine conversions: 31, 20
- pyrimidine conversions: 28, 16
- Coenzyme B12 biosynthesis: 25, 15
- Methionine Biosynthesis: 22, 17
- Folate Biosynthesis: 19, 15
- KDO2-Lipid A biosynthesis: 14, 13
- TCA Cycle: 13, 11
- NAD and NADP cofactor biosynthesis global: 13, 11
- Branched-Chain Amino Acid Biosynthesis: 13, 14
- Heme and Siroheme Biosynthesis: 13, 12
- De Novo Purine Biosynthesis: 11, 12
- Mevalonate Branch of Isoprenoid Biosynthesis: 11, 11
- Pyridoxin (Vitamin B6) Biosynthesis: 10, 8
- Coenzyme A Biosynthesis: 10, 9
- Histidine Biosynthesis: 9, 6
- Glutamine, Glutamate, Aspartate and Asparagine Biosynthesis: 9, 11
- Tryptophan synthesis: 9, 8
- Formaldehyde assimilation: Ribulose monophosphate pathway: 9, 9
- Proline, 4-hydroxyproline uptake and utilization: 8, 5
- Ubiquinone Biosynthesis: 8, 9
- Arginine Biosynthesis: 8, 12
- Isoleucine degradation: 8, 11
- Riboflavin, FMN and FAD metabolism: 8, 8
- Menaquinone and Phylloquinone Biosynthesis: 8, 8
- Glycerol and Glycerol-3-phosphate Uptake and Utilization: 8, 6
- Common Pathway For Synthesis of Aromatic Compounds (DAHP synthase to chorismate): 7, 13
- Inositol catabolism: 7, 7
- Cobalamin synthesis: 7, 7
- Lysine Biosynthesis DAP Pathway: 7, 9
- Arginine and Ornithine Degradation: 6, 6
- Methylcitrate cycle: 6, 6
- Inorganic Sulfur Assimilation: 6, 8
- n-Phenylalkanoic acid degradation: 6, 6
- Deoxyribose and Deoxynucleoside Catabolism: 6, 4
- Phenylalanine and Tyrosine Branches from Chorismate: 6, 5
- Aromatic amino acid degradation: 6, 7
- Thiamin biosynthesis: 6, 5
- Pentose phosphate pathway: 5, 4
- Pyruvate metabolism II: acetyl-CoA, acetogenesis from pyruvate: 5, 8
- Glycolysis and Gluconeogenesis: 5, 6
- Proline Synthesis: 5, 4
- Polyamine Metabolism: 5, 6
- Valine degradation: 5, 5
- Glycolate, glyoxylate interconversions: 5, 3
- LOS core oligosaccharide biosynthesis: 5, 7
- D-Galacturonate Utilization: 5, 4
- Pyruvate metabolism I: anaplerotic reactions, PEP: 5, 6
- MLST: 5, 6
- Sialic Acid Metabolism: 4, 4
- Pterin biosynthesis: 4, 2
- Phenylpropionate Degradation: 4, 3
- Methylglyoxal Metabolism: 4, 4
- Leucine Degradation and HMG-CoA Metabolism: 4, 6
- Biotin biosynthesis: 4, 5
- Histidine Degradation: 4, 4
- Threonine and Homoserine Biosynthesis: 4, 5
- Fermentations: Mixed acid: 3, 4
- Ribitol, Xylitol, Arabitol, Mannitol and Sorbitol utilization: 3, 3
- Acetyl-CoA fermentation to Butyrate: 3, 4
- Butanol Biosynthesis: 3, 4
- Isoprenoid Biosynthesis: 3, 2
- Serine Biosynthesis: 3, 4
- Alanine biosynthesis: 3, 6
- Glycine cleavage system: 3, 4
- Sucrose Metabolism: 3, 2
- Pyruvate Alanine Serine Interconversions: 3, 2
- Glyoxylate bypass: 3, 5
- Lactose and Galactose Uptake and Utilization: 3, 3
- Glycerolipid and Glycerophospholipid Metabolism in Bacteria: 3, 4
- dTDP-rhamnose synthesis: 2, 3
- Chitin and N-acetylglucosamine utilization: 2, 2
- D-Tagatose and Galactitol Utilization: 2, 3
- D-gluconate and ketogluconates metabolism: 2, 2
- Beta-Glucoside Metabolism: 2, 1
- Threonine anaerobic catabolism gene cluster: 2, 2
- Respiratory dehydrogenases 1: 2, 2
- Choline and Betaine Uptake and Betaine Biosynthesis: 2, 1
- Catechol branch of beta-ketoadipate pathway: 2, 2
- Threonine degradation: 2, 2
- D-ribose utilization: 2, 2
- Carotenoids: 2, 1
- One-carbon metabolism by tetrahydropterines: 2, 2
- Glutathione synthesis: 2, 2
- Central meta-cleavage pathway of aromatic compound degradation: 2, 1
- CMP-N-acetylneuraminate Biosynthesis: 1, 2
- Methicillin resistance in Staphylococci: 1, 1
- Xylose utilization: 1, 1
- Lysine degradation: 1, 1
- Fructose utilization: 1, 1
- Protein Acetylation and Deacetylation in Bacteria: 1, 1
- Biphenyl Degradation: 1, 1
- Di-Inositol-Phosphate biosynthesis: 1, 2
- Protection from Reactive Oxygen Species: 1, 1
- Maltose and Maltodextrin Utilization: 1, 1
- Hexitol degradation: 1, 1
- Calvin-Benson cycle: 1, 2
- Lipid A-Ara4N pathway ( Polymyxin resistance ): 1, 1
- Glu-tRNA(Gln) transamidation: 1, 1
- tRNA modification Archaea Henri: 1, 2
- Siderophore enterobactin biosynthesis and ferric enterbactin transport: 1, 1
- Teichoic and lipoteichoic acids biosynthesis: 1, 1
- Fermentations: Lactate: 1, 1
- Mannose Metabolism: 1, 1
- N-linked Glycosylation in Bacteria: 1, 1
- Phenylalanine synthesis: 1, 1
- Trehalose Uptake and Utilization: 1, 1
- Serine-glyoxylate cycle: 1, 1
- Propanediol utilization: 1, 1
- Formate dehydrogenase: 1, 4
- Ethanolamine utilization: 1, 2
- tRNA processing: 1, 6
- Succinate dehydrogenase: 1, 8
- D-galactarate, D-glucarate and D-glycerate catabolism: 1, 1
- Protocatechuate branch of beta-ketoadipate pathway: 1, 1
- Urea decomposition: 1, 3
- Glyoxylate Synthesis: 1, 1

Biomass reaction Biomass: 40 H2O + 40 ATP + 3.28386e-06 NAD + 2.93376e-06 NADP + 2.84544e-06 CoA + 1.23518e-05 PPi + 2.77639e-06 FAD + 8.83704e-06 Pyridoxal phosphate + 5.4484e-06 S-Adenosyl-L-methionine + 6.28299e-06 AMP + 3.54057e-06 Heme + 3.95257e-05 Mn2+ + 4.92951e-06 GDP + 3.34448e-05 Zn2+ + 4.1806e-06 GTP + 7.10429e-06 GSH + 6.75128e-06 CMP + 2.26449e-05 Sulfate + 4.52899e-06 CTP + 5.13927e-06 TPP + 3.45066e-05 Cu2+ + 5.43478e-05 Ca2+ + 4.90725e-06 Tetrahydrofolate + 5.42123e-06 CDP + 6.21118e-05 Cl- + 2.41546e-05 Putrescine + 6.00528e-06 GMP + 3.6846e-05 Co2+ + 1.37677e-06 Calomide + 4.61553e-06 10-Formyltetrahydrofolate + 5.57414e-05 K+ + 5.78168e-06 Riboflavin + 9.05797e-05 Mg + 1.46886e-05 Spermidine + 4.75692e-06 5-Methyltetrahydrofolate + 2.39418e-06 Siroheme + 6.76407e-05 Bactoprenyl diphosphate + 3.88199e-05 Fe2+ + 3.88199e-05 fe3 + 0.025 DNA + 0.05 mRNA + 0.5 Protein + 6.08939e-06 ACP + 3.09674e-06 2-Demethylmenaquinone 8 + 1.49844e-05 core oligosaccharide lipid A + 3.03619e-06 Menaquinone 8 + 1.60875e-05 Phosphatidylglycerol dioctadecanoyl + 2.99437e-06 Ubiquinone-8 + 3.15338e-05 Peptidoglycan polymer (n subunits) + 1.66889e-05 Diisoheptadecanoylphosphatidylglycerol + 1.66889e-05 Dianteisoheptadecanoylphosphatidylglycerol + 8.54993e-06 Stearoylcardiolipin (B. subtilis) + 8.89047e-06 Isoheptadecanoylcardiolipin (B. subtilis) + 8.89047e-06 Anteisoheptadecanoylcardiolipin (B. subtilis) => 40 ADP + 40 Phosphate + 40 H+ + 1.37677e-06 Dimethylbenzimidazole + 1.37677e-06 Cobinamide + Biomass + 6.08939e-06 apo-ACP + 3.15338e-05 Peptidoglycan polymer (n-1 subunits)